One subsystem of workspaceWorkingMsiModel25Aug (franciscozorrilla/Chalmers-iGEM2018), a genome-scale metabolic model of an organism or community that the file does not name: 73 reactions.

1. HMR_0486, EC 2.3.1.15
   m02345c + m02914c -> m00484c + m01597c

2. HMR_0487, EC 2.3.1.15
   m02914c + m03050c -> m00502c + m01597c

3. HMR_0488, EC 2.3.1.15
   m02495c + m02914c -> m00493c + m01597c

4. HMR_0489, EC 2.3.1.15
   m00129c + m02914c -> m00471c + m01597c

5. HMR_0490, EC 2.3.1.15
   m00118c + m02914c -> m00463c + m01597c

6. HMR_0491, EC 2.3.1.15
   m01141c + m02914c -> m00454c + m01597c

7. HMR_0492, EC 2.3.1.15
   m02689c + m02914c -> m00498c + m01597c

8. HMR_0493, EC 2.3.1.15
   m02678c + m02914c -> m00496c + m01597c

9. HMR_0494, EC 2.3.1.15
   m02677c + m02914c -> m00497c + m01597c

10. HMR_0495, EC 2.3.1.15
   m01191c + m02914c -> m00461c + m01597c

11. HMR_0496, EC 2.3.1.15
   m02101c + m02914c -> m00481c + m01597c

12. HMR_0497, EC 2.3.1.15
   m00004c + m02914c -> m00438c + m01597c

13. HMR_0498, EC 2.3.1.15
   m01237c + m02914c -> m00469c + m01597c

14. HMR_0499, EC 2.3.1.15
   m02914c + m02941c -> m00499c + m01597c

15. HMR_0500, EC 2.3.1.15
   m00020c + m02914c -> m00448c + m01597c

16. HMR_0501, EC 2.3.1.15
   m01586c + m02914c -> m00474c + m01597c

17. HMR_0502, EC 2.3.1.15
   m02647c + m02914c -> m00495c + m01597c

18. HMR_0503, EC 2.3.1.15
   m00127c + m02914c -> m00470c + m01597c

19. HMR_0504, EC 2.3.1.15
   m00116c + m02914c -> m00462c + m01597c

20. HMR_0505, EC 2.3.1.15
   m00106c + m02914c -> m00458c + m01597c

21. HMR_0506, EC 2.3.1.15
   m02612c + m02914c -> m00494c + m01597c

22. HMR_0507, EC 2.3.1.15
   m01773c + m02914c -> m00478c + m01597c

23. HMR_0508, EC 2.3.1.15
   m00018c + m02914c -> m00447c + m01597c

24. HMR_0509, EC 2.3.1.15
   m00007c + m02914c -> m00442c + m01597c

25. HMR_0510, EC 2.3.1.15
   m01236c + m02914c -> m00468c + m01597c

26. HMR_0511, EC 2.3.1.15
   m00123c + m02914c -> m00465c + m01597c

27. HMR_0512, EC 2.3.1.15
   m00101c + m02914c -> m00453c + m01597c

28. HMR_0513, EC 2.3.1.15
   m02052c + m02914c -> m00480c + m01597c

29. HMR_0514, EC 2.3.1.15
   m01725c + m02914c -> m00477c + m01597c

30. HMR_0515, EC 2.3.1.15
   m00016c + m02914c -> m00446c + m01597c

31. HMR_0516, EC 2.3.1.15
   m00006c + m02914c -> m00441c + m01597c

32. HMR_0517, EC 2.3.1.15
   m02914c + m03047c -> m00501c + m01597c

33. HMR_0518, EC 2.3.1.15
   m02914c + m02971c -> m00500c + m01597c

34. HMR_0519, EC 2.3.1.15
   m00025c + m02914c -> m00449c + m01597c

35. HMR_0520, EC 2.3.1.15
   m02110c + m02914c -> m00482c + m01597c

36. HMR_0521, EC 2.3.1.15
   m02112c + m02914c -> m00483c + m01597c

37. HMR_0522, EC 2.3.1.15
   m02390c + m02914c -> m00492c + m01597c

38. HMR_0523, EC 2.3.1.15
   m00108c + m02914c -> m00457c + m01597c

39. HMR_0524, EC 2.3.1.15
   m00125c + m02914c -> m00464c + m01597c

40. HMR_0525, EC 2.3.1.15
   m00103c + m02914c -> m00452c + m01597c

41. HMR_0526, EC 2.3.1.15
   m00121c + m02914c -> m00459c + m01597c

42. HMR_0527, EC 2.3.1.15
   m00134c + m02914c -> m00466c + m01597c

43. HMR_0528, EC 2.3.1.15
   m00113c + m02914c -> m00455c + m01597c

44. HMR_0529, EC 2.3.1.15
   m00095c + m02914c -> m00450c + m01597c

45. HMR_0530, EC 2.3.1.15
   m00012c + m02914c -> m00439c + m01597c

46. HMR_0531, EC 2.3.1.15
   m00343c + m02914c -> m00444c + m01597c

47. HMR_0532, EC 2.3.1.15
   m00262c + m02914c -> m00436c + m01597c

48. HMR_0533, EC 2.3.1.15
   m00317c + m02914c -> m00443c + m01597c

49. HMR_0534, EC 2.3.1.15
   m02391c + m02914c -> m00491c + m01597c

50. HMR_0535, EC 2.3.1.15
   m01934c + m02914c -> m00479c + m01597c

51. HMR_0536, EC 2.3.1.15
   m01697c + m02914c -> m00476c + m01597c

52. HMR_0537, EC 2.3.1.15
   m01364c + m02914c -> m00472c + m01597c

53. HMR_0538, EC 2.3.1.15
   m00119c + m02914c -> m00460c + m01597c

54. HMR_0539, EC 2.3.1.15
   m00131c + m02914c -> m00467c + m01597c

55. HMR_0540, EC 2.3.1.15
   m00110c + m02914c -> m00456c + m01597c

56. HMR_0541, EC 2.3.1.15
   m00093c + m02914c -> m00451c + m01597c

57. HMR_0542, EC 2.3.1.15
   m00009c + m02914c -> m00440c + m01597c

58. HMR_0543, EC 2.3.1.15
   m00023c + m02914c -> m00445c + m01597c

59. HMR_0544, EC 2.3.1.15
   m00264c + m02914c -> m00437c + m01597c

60. HMR_0673, EC 2.7.1.94
   m00509c + m01371c -> m00490c + m01285c

61. HMR_0588, EC 2.3.1.51
   m00490c + m01276c -> m01597c + m02733c

62. HMR_0596, EC 3.1.3.4
   m02040c + m02733c -> m00240c + m02751c

63. HMR_0674, EC 2.7.1.94
   m00504c + m01371c -> m00485c + m01285c

64. HMR_0675, EC 2.7.1.94
   m00505c + m01371c -> m00486c + m01285c

65. HMR_0676, EC 2.7.1.94
   m00507c + m01371c -> m00488c + m01285c

66. HMR_0677, EC 2.7.1.94
   m00506c + m01371c -> m00487c + m01285c

67. Acylglycerol Kinase, EC 2.7.1.94
   m00508c + m01371c -> m00489c + m01285c

68. HMR_4390, EC 3.1.3.1
   m01690c + m02040c -> m01984s + m02751c

69. HMR_5254, EC 3.1.1.4
   m02040c + m02684c -> m00656c + m01808c

70. HMR_7599, EC 2.7.8.1
   m00514c + m01428c -> m00515c + m01590c

71. HMR_0453, EC 1.1.1.1, 1.1.1.2, 1.1.1.21, 1.1.1.72
   m01981c + m02039c + m02555c <-> m01983c + m02554c

72. HMR_0458, EC 1.1.1.1, 1.1.1.2, 1.1.1.21, 1.1.1.72
   m01983c + m02554c -> m01981c + m02039c + m02555c

73. HMR_0456, EC 1.2.1.3
   m01981c + m02040c + m02552c -> m01982c + m02039c + m02553c

Subsystem: Glycerolipid metabolism